# Cardiolipin Biosynthesis CL(i-12:0/i-18:0/20:0/i-24:0) (SMP0461657, PW480390)

Organism: Homo sapiens
Category: Metabolite Pathway / Metabolic

## Description
Cardiolipin (CL) is an important component of the inner mitochondrial membrane where it constitutes about 20% of the total lipid composition. It is essential for the optimal function of numerous enzymes that are involved in mitochondrial energy metabolism (Wikipedia). Cardiolipin biosynthesis occurs mainly in the mitochondria, but there also exists an alternative synthesis route for CDP-diacylglycerol that takes place in the endoplasmic reticulum. This second route may supplement this pathway. All membrane-localized enzymes are coloured dark green in the image. First, dihydroxyacetone phosphate (or glycerone phosphate) from glycolysis is used by the cytosolic enzyme glycerol-3-phosphate dehydrogenase [NAD(+)] to synthesize sn-glycerol 3-phosphate. Second, the mitochondrial outer membrane enzyme glycerol-3-phosphate acyltransferase esterifies an acyl-group to the sn-1 position of sn-glycerol 3-phosphate to form 1-acyl-sn-glycerol 3-phosphate (lysophosphatidic acid or LPA). Third, the enzyme 1-acyl-sn-glycerol-3-phosphate acyltransferase converts LPA into phosphatidic acid (PA or 1,2-diacyl-sn-glycerol 3-phosphate) by esterifying an acyl-group to the sn-2 position of the glycerol backbone. PA is then transferred to the inner mitochondrial membrane to continue cardiolipin synthesis. Fourth, magnesium-dependent phosphatidate cytidylyltransferase catalyzes the conversion of PA into CDP-diacylglycerol. Fifth, CDP-diacylglycerol--glycerol-3-phosphate 3-phosphatidyltransferase synthesizes phosphatidylglycerophosphate (PGP). Sixth, phosphatidylglycerophosphatase and protein-tyrosine phosphatase dephosphorylates PGP to form phosphatidylglycerol (PG). Last, cardiolipin synthase catalyzes the synthesis of cardiolipin by transferring a phosphatidyl group from a second CDP-diacylglycerol to PG. It requires a divalent metal cation cofactor.

## Proteins
Glycerol-3-phosphate dehydrogenase [NAD(+)], cytoplasmic (GPD1, P21695); 1-Acyl-sn-glycerol-3-phosphate acyltransferase epsilon (AGPAT5, Q9NUQ2); Phosphatidate cytidylyltransferase 2 (CDS2, O95674); CDP-diacylglycerol--glycerol-3-phosphate 3-phosphatidyltransferase, mitochondrial (PGS1, Q32NB8); Phosphatidylglycerophosphatase and protein-tyrosine phosphatase 1 (PTPMT1, Q8WUK0); Cardiolipin synthase (CRLS1, Q9UJA2); Glycerol-3-phosphate acyltransferase

## Genes in the diagram
GPAM

## Metabolites
CDP-DG(i-12:0/i-18:0); Coenzyme A; Cytidine monophosphate; Cytidine triphosphate; Dihydroxyacetone phosphate; Glycerol 3-phosphate; Hydrogen Ion; Isododecanoyl-CoA; Isooctadecanoyl-CoA; LysoPA(i-12:0/0:0); NAD; NADH; PA(i-12:0/i-18:0); PG(16:0/16:0); PGP(i-12:0/i-18:0); Phosphate; Pyrophosphate; Water

## Reactions among these elements
1. Dihydroxyacetone phosphate + NADH => Glycerol 3-phosphate + NAD; catalysed by Glycerol-3-phosphate dehydrogenase [NAD(+)], cytoplasmic (GPD1)
2. Isododecanoyl-CoA + Glycerol 3-phosphate => Coenzyme A + LysoPA(i-12:0/0:0); catalysed by Glycerol-3-phosphate acyltransferase (GPAM)
3. LysoPA(i-12:0/0:0) + Isooctadecanoyl-CoA => PA(i-12:0/i-18:0) + Coenzyme A; catalysed by 1-Acyl-sn-glycerol-3-phosphate acyltransferase epsilon (AGPAT5)
4. Cytidine triphosphate + PA(i-12:0/i-18:0) => Pyrophosphate + CDP-DG(i-12:0/i-18:0); catalysed by Phosphatidate cytidylyltransferase 2 (CDS2)
5. CDP-DG(i-12:0/i-18:0) + Glycerol 3-phosphate => PGP(i-12:0/i-18:0) + Cytidine monophosphate; catalysed by CDP-diacylglycerol--glycerol-3-phosphate 3-phosphatidyltransferase, mitochondrial (PGS1)

## References
PMID 16678169, PMID 21173190, PMID 22409430, PMID 16460752, PMID 24549054, PMID 7772607, PMID 14702039, PMID 17974005